Histidine metabolism in Staphylococcus haemolyticus
Subsystem of 1283.980 (emmamglass/PATHGENN), a genome-scale metabolic model of Staphylococcus haemolyticus. It holds 6 reactions and 8 genes.
The model file names no subsystems; reactions are grouped by the subsystem or pathway that their identifiers have in BiGG, VMH, KEGG or MetaCyc, so a group may be only a fragment of its pathway.
Identifiers like sha:SH0547 are KEGG genes, often of other species, which seem to stand in for this genome's matching genes.

- Imidazole acetaldehyde + H2O + NAD ⇌ 4-Imidazoleacetate + NADH + 2 H+ in the cytosol. Imidazole acetaldehyde:NAD+ oxidoreductase (EC 1.2.1.3), encoded by sha:SH0547 or shh:ShL2_02157 or sha:SH1033 or sha:SH0913.
- imidazole acetol-phosphate + L-Glutamate ⇌ L-histidinol-phosphate + 2-Oxoglutarate in the cytosol. 5-Amino-2-oxopentanoate:2-oxoglutarate aminotransferase (EC 2.6.1.9), encoded by shh:ShL2_02020.
- H2O + L-histidinol-phosphate → Phosphate + L-Histidinol in the cytosol. HISTIDPHOS-RXN (EC 3.1.3.15), encoded by mpg:Theba_0771.
- L-Histidinol + NAD ⇌ NADH + H+ + L-Histidinal in the cytosol. Histidinol dehydrogenase (EC 1.1.1.23), encoded by bcv:Bcav_2396.
- L-Histidinal + H2O + NAD ⇌ L-Histidine + NADH + 2 H+ in the cytosol. Histidinal dehydrogenase (EC 1.1.1.23), encoded by bcv:Bcav_2396.
- Formamide + L-Glutamate → N-Formimino-L-glutamate + H2O in the cytosol. N-Formimino-L-glutamate formiminohydrolase (EC 3.5.3.8), encoded by sha:SH0723.

Genes: sha:SH0547, shh:ShL2_02157, sha:SH1033, sha:SH0913, shh:ShL2_02020, sha:SH0723, bcv:Bcav_2396, mpg:Theba_0771